One subsystem of Gut microbiome atlas model msp_0936c, a genome-scale metabolic model of Helicobacter winghamensis (metagenomic species pangenome msp_0936c): 8 reactions.
The model file names no subsystems; reactions are grouped by the subsystem or pathway that their identifiers have in BiGG, VMH, KEGG or MetaCyc, so a group may be only a fragment of its pathway.

1. Isocitrate:NADP+ oxidoreductase (decarboxylating), EC 1.1.1.42
   NADP + Isocitrate => NADPH + CO2 + 2-Oxoglutarate  (cytosol)

2. S-adenosylmethioninamine:cadaverine 3-aminopropyltransferase, EC 2.5.1.16
   S-Adenosylmethioninamine + Cadaverine => H+ + 5-Methylthioadenosine + Aminopropylcadaverine  (cytosol)

3. glutathione hydralase (periplasmic), EC 2.3.2.2, 3.4.11.4
   H2O + GSH <=> L-Glutamate + Cys-Gly  (cytosol)

4. membrane alanyl aminopeptidase, EC 3.4.11.2, 3.4.11.1, 3.4.11.23, 3.4.13.3
   H2O + Cys-Gly <=> Glycine + L-Cysteine  (cytosol)

5. gamma-L-Glutamyl-L-cysteinyl-glycine:spermidine ligase (ADP-forming), EC 6.3.1.8, 6.3.1.9
   ATP + GSH + Spermidine => ADP + Phosphate + H+ + Glutathionylspermidine  (cytosol)

6. gamma-L-Glutamyl-L-cysteinyl-glycine:spermidine amidase, EC 3.5.1.-, 3.5.1.78
   H2O + Glutathionylspermidine <=> GSH + Spermidine  (cytosol)

7. 2'-deoxyribonucleoside-diphosphate:tryparedoxin-disulfide, EC 1.17.4.1
   H2O + 2'-Deoxyribonucleoside diphosphate + Tryparedoxin disulfide => 2 H+ + Ribonucleoside diphosphate + Tryparedoxin  (cytosol)

8. 2'-deoxyribonucleoside-diphosphate:trypanothione-disulfide, EC 1.17.4.1
   TSH + Ribonucleoside diphosphate => H2O + TSST + 2'-Deoxyribonucleoside diphosphate  (cytosol)

Subsystem: Glutathione metabolism